Path2Models BMID000000142268: Lysine degradation
Organism: Thermogladius cellulolyticus (strain 1633)
2 reactions and 2 genes.
The model assigns no subsystems; reactions are grouped by the KEGG pathway of their KEGG reaction, so a group may be only a fragment of its pathway. Arrows are two-way because the pipeline did not curate directions.

1. Acetyl-CoA:acetyl-CoA C-acetyltransferase, EC 2.3.1.16, 2.3.1.9
   CoA + acetoacetyl-CoA(4-) <=> 2 acetyl-CoA(4-)  (intracellular)
   Genes: TCELL_RS04845 [TCELL_0934]

2. L-2-aminoadipate:2-oxoglutarate aminotransferase, EC 2.6.1.39
   2-oxoglutarate + L-2-aminoadipate <=> 2-oxoadipate(2-) + L-glutamate  (intracellular)
   Genes: TCELL_RS05935 [TCELL_1157]